One subsystem of KBase model GCF_000706685.1, a genome-scale metabolic model of Staphylococcus xylosus: 16 reactions and 14 genes.
The model file names no subsystems; reactions are grouped by the subsystem or pathway that their identifiers have in BiGG, VMH, KEGG or MetaCyc, so a group may be only a fragment of its pathway.

1. acetyl-CoA:L-serine O-acetyltransferase, EC 2.3.1.30
   Acetyl-CoA + L-Serine → CoA + O-Acetyl-L-serine  (cytosol)
   Genes: BE24_RS00060 and BE24_RS11800
   KEGG R00586

2. O3-acetyl-L-serine:hydrogen-sulfide 2-amino-2-carboxyethyltransferase, EC 2.5.1.47, 2.5.1.65
   H2S + O-Acetyl-L-serine → Acetate + L-Cysteine  (cytosol)
   Genes: BE24_RS06750
   KEGG R00897

3. O-Acetyl-L-homoserine succinate-lyase (adding cysteine), EC 2.5.1.48
   L-Cysteine + O-Acetyl-L-homoserine ⇌ Acetate + H+ + Cystathionine  (cytosol)
   Genes: BE24_RS12310
   KEGG R03217

4. L-Cysteine hydrogen-sulfide-lyase (deaminating; pyruvate-forming), EC 4.1.99.1, 4.4.1.1, 4.4.1.28
   H2O + L-Cysteine → NH3 + Pyruvate + H+ + H2S  (cytosol)
   Genes: BE24_RS10350 or BE24_RS12305
   KEGG R00782

5. O4-succinyl-L-homoserine:hydrogen sulfide S-(3-amino-3-carboxypropyl)transferase, EC 2.5.1.-, 2.5.1.48
   H2S + O-Succinyl-L-homoserine → Succinate + Homocysteine  (cytosol)
   Genes: BE24_RS10360
   KEGG R01288

6. S-Adenosyl-L-methionine:L-homocysteine S-methyltransferase, EC 2.1.1.10
   S-Adenosyl-L-methionine + Homocysteine ⇌ S-Adenosyl-homocysteine + L-Methionine + H+  (cytosol)
   Genes: BE24_RS00405
   KEGG R00650

7. S-Adenosyl-L-homocysteine homocysteinylribohydrolase, EC 3.2.2.9
   H2O + S-Adenosyl-homocysteine ⇌ Adenine + S-Ribosylhomocysteine  (cytosol)
   Genes: BE24_RS05435
   KEGG R00194

8. Methylthioadenosine methylthioribohydrolase, EC 3.2.2.16, 3.2.2.9
   H2O + 5-Methylthioadenosine ⇌ Adenine + 5-Methylthio-D-ribose  (cytosol)
   Genes: BE24_RS05435
   KEGG R01401

9. 5-Methyltetrahydropteroyltri-L-glutamate:L-homocysteine S-methyltransferase, EC 2.1.1.14
   Homocysteine + 5-Methyltetrahydropteroyltri-L-glutamate ⇌ L-Methionine + Tetrahydropteroyltri-L-glutamate  (cytosol)
   Genes: BE24_RS12295
   KEGG R04405

10. ATP:L-methionine S-adenosyltransferase, EC 2.5.1.6
   H2O + ATP + L-Methionine → Phosphate + PPi + S-Adenosyl-L-methionine + H+  (cytosol)
   Genes: BE24_RS06265
   KEGG R00177

11. L-methionine:oxidized-thioredoxin S-oxidoreductase, EC 1.8.4.13, 1.8.4.14
   H2O + L-Methionine + trdox ⇌ L-Methionine S-oxide + trdrd  (cytosol)
   Genes: BE24_RS04355 and BE24_RS11100
   KEGG R02025

12. O-acetyl-L-homoserine acetate-lyase (L-homocysteine forming)
   H2S2O3 + O-Acetyl-L-homoserine + trdrd → Acetate + H+ + Sulfite + Homocysteine + trdox  (cytosol)
   Genes: BE24_RS10360
   KEGG R02026

13. 5-Methyltetrahydrofolate:L-homocysteine S-methyltransferase, EC 2.1.1.13
   Homocysteine + 5-Methyltetrahydrofolate → L-Methionine + Tetrahydrofolate  (cytosol)
   KEGG R00946

14. O-acetyl-L-homoserine:hydrogen sulfide S-(3-amino-3-carboxypropyl)transferase, EC 2.5.1.49, 4.2.99.10
   H2S + O-Acetyl-L-homoserine → Acetate + Homocysteine  (cytosol)
   Genes: BE24_RS10360
   KEGG R01287

15. O-Succinyl-L-homoserine succinate-lyase (deaminating; 2-oxobutanoate-forming), EC 2.5.1.48, 4.3.1.-
   H2O + O-Succinyl-L-homoserine → NH3 + Succinate + H+ + 2-Oxobutyrate  (cytosol)
   Genes: BE24_RS12310
   KEGG R00999

16. Acetyl-CoA:L-homoserine O-acetyltransferase, EC 2.3.1.31
   Acetyl-CoA + L-Homoserine → CoA + O-Acetyl-L-homoserine  (cytosol)
   Genes: BE24_RS11990
   KEGG R01776

Subsystem: Cysteine and methionine metabolism